Pathway: Biosynthesis of secondary metabolites - Dipodomys spectabilis (banner-tailed kangaroo rat) (part 1 of 3)
KEGG pathway dsp01110
Organism: Dipodomys spectabilis (banner-tailed kangaroo rat) (Eukaryotes > Animals > Mammals > Rodents)
Genes are placed on KEGG's reference pathway by orthology. The organism may not use every step.
Class: Pathway map

Heme biosynthesis, animals and fungi, glycine => heme (module M00868, complete in this genome)
1) Glycine <=> 5-Aminolevulinate. Succinyl-CoA + Glycine <=> 5-Aminolevulinate + CoA + CO2 (R00830, EC 2.3.1.37). Catalysed by 5-aminolevulinate synthase: Alas1 (122095701), Alas2 (122112013).
2) 5-Aminolevulinate <=> Porphobilinogen. 2 5-Aminolevulinate <=> Porphobilinogen + 2 H2O (R00036, EC 4.2.1.24). Catalysed by porphobilinogen synthase: Alad (122121183).
3) Porphobilinogen <=> Hydroxymethylbilane. 4 Porphobilinogen + H2O <=> Hydroxymethylbilane + 4 Ammonia (R00084, EC 2.5.1.61). Catalysed by hydroxymethylbilane synthase: Hmbs (122110319).
4) Hydroxymethylbilane <=> Uroporphyrinogen III. Hydroxymethylbilane <=> Uroporphyrinogen III + H2O (R03165, EC 4.2.1.75). Catalysed by uroporphyrinogen-III synthase: Uros (122126804).
5) Uroporphyrinogen III <=> Coproporphyrinogen III. Uroporphyrinogen III <=> Coproporphyrinogen III + 4 CO2 (R03197, EC 4.1.1.37). Catalysed by uroporphyrinogen decarboxylase: Urod (122104606).
6) Coproporphyrinogen III <=> Protoporphyrinogen IX. Coproporphyrinogen III + Oxygen <=> Protoporphyrinogen IX + 2 CO2 + 2 H2O (R03220, EC 1.3.3.3). Catalysed by coproporphyrinogen III oxidase: Cpox (122105559).
7) Protoporphyrinogen IX <=> Protoporphyrin. Protoporphyrinogen IX + 3 Oxygen <=> Protoporphyrin + 3 Hydrogen peroxide (R03222, EC 1.3.3.4). Catalysed by protoporphyrinogen/coproporphyrinogen III oxidase: Ppox (122109187).
8) Protoporphyrin <=> Heme. Protoporphyrin + Fe2+ <=> Heme + 2 H+ (R00310, EC 4.98.1.1). Catalysed by protoporphyrin/coproporphyrin ferrochelatase: Fech (122104353).

C5 isoprenoid biosynthesis, mevalonate pathway (module M00095, complete in this genome)
1) Acetyl-CoA <=> Acetoacetyl-CoA. 2 Acetyl-CoA <=> CoA + Acetoacetyl-CoA (R00238, EC 2.3.1.16, 2.3.1.9). Catalysed by acetyl-CoA C-acetyltransferase: Acat1 (122110403), 122116106, 122116108; acetyl-CoA acyltransferase 2: Acaa2 (122104322); acetyl-CoA acyltransferase: Hadhb (122122477); acetyl-CoA acyltransferase 1: Acaa1 (122096747), 122096765.
2) Acetoacetyl-CoA + Acetyl-CoA <=> (S)-3-Hydroxy-3-methylglutaryl-CoA. (S)-3-Hydroxy-3-methylglutaryl-CoA + CoA <=> Acetyl-CoA + H2O + Acetoacetyl-CoA (R01978, EC 2.3.3.10). Catalysed by hydroxymethylglutaryl-CoA synthase: Hmgcs2 (122110886), Hmgcs1 (122116936).
3) (S)-3-Hydroxy-3-methylglutaryl-CoA <=> (R)-Mevalonate. (R)-Mevalonate + CoA + 2 NADP+ <=> (S)-3-Hydroxy-3-methylglutaryl-CoA + 2 NADPH + 2 H+ (R02082, EC 1.1.1.34). Catalysed by hydroxymethylglutaryl-CoA reductase (NADPH): Hmgcr (122117118).
4) (R)-Mevalonate <=> (R)-5-Phosphomevalonate. ATP + (R)-Mevalonate <=> ADP + (R)-5-Phosphomevalonate (R02245, EC 2.7.1.36). Catalysed by mevalonate kinase: Mvk (122099047).
5) (R)-5-Phosphomevalonate <=> (R)-5-Diphosphomevalonate. ATP + (R)-5-Phosphomevalonate <=> ADP + (R)-5-Diphosphomevalonate (R03245, EC 2.7.4.2). Catalysed by phosphomevalonate kinase: Pmvk (122109171).
6) (R)-5-Diphosphomevalonate <=> Isopentenyl diphosphate. ATP + (R)-5-Diphosphomevalonate <=> ADP + Orthophosphate + Isopentenyl diphosphate + CO2 (R01121, EC 4.1.1.33). Catalysed by diphosphomevalonate decarboxylase: Mvd (122127963).
7) Isopentenyl diphosphate <=> Dimethylallyl diphosphate (R01123, EC 5.3.3.2). Catalysed by isopentenyl-diphosphate Delta-isomerase: 122113096.

C10-C20 isoprenoid biosynthesis, non-plant eukaryotes (module M00367, complete in this genome)
1) Dimethylallyl diphosphate + Isopentenyl diphosphate <=> Geranyl diphosphate. Dimethylallyl diphosphate + Isopentenyl diphosphate <=> Diphosphate + Geranyl diphosphate (R01658, EC 2.5.1.1). Catalysed by farnesyl diphosphate synthase: Fdps (122109630); geranylgeranyl diphosphate synthase, type III: Ggps1 (122113256).
2) Geranyl diphosphate + Isopentenyl diphosphate <=> trans,trans-Farnesyl diphosphate. Geranyl diphosphate + Isopentenyl diphosphate <=> Diphosphate + trans,trans-Farnesyl diphosphate (R02003, EC 2.5.1.10). Catalysed by farnesyl diphosphate synthase: Fdps; geranylgeranyl diphosphate synthase, type III: Ggps1.
3) trans,trans-Farnesyl diphosphate + Isopentenyl diphosphate <=> Geranylgeranyl diphosphate. trans,trans-Farnesyl diphosphate + Isopentenyl diphosphate <=> Diphosphate + Geranylgeranyl diphosphate (R02061, EC 2.5.1.29). Catalysed by geranylgeranyl diphosphate synthase, type III: Ggps1.

Ergocalciferol biosynthesis, FPP => ergosterol/ergocalciferol (module M00102, partly present)
1) trans,trans-Farnesyl diphosphate <=> Presqualene diphosphate. 2 trans,trans-Farnesyl diphosphate <=> Diphosphate + Presqualene diphosphate (R00702, EC 2.5.1.21). Catalysed by farnesyl-diphosphate farnesyltransferase: Fdft1 (122125269).
2) Presqualene diphosphate <=> Squalene. Presqualene diphosphate + NADPH + H+ <=> Diphosphate + Squalene + NADP+ (R02872, EC 2.5.1.21). Catalysed by farnesyl-diphosphate farnesyltransferase: Fdft1.
3) Squalene <=> (S)-2,3-Epoxysqualene. Squalene + Oxygen + [Reduced NADPH---hemoprotein reductase] <=> (S)-2,3-Epoxysqualene + [Oxidized NADPH---hemoprotein reductase] + H2O (R02874, EC 1.14.14.17). Catalysed by squalene monooxygenase: Sqle (122102333).
4) (S)-2,3-Epoxysqualene <=> Lanosterol (R03199, EC 5.4.99.7). Catalysed by lanosterol synthase: Lss (122121146).
5) Lanosterol <=> 4,4-Dimethyl-5alpha-cholesta-8,14,24-trien-3beta-ol. Lanosterol + 3 [Reduced NADPH---hemoprotein reductase] + 3 Oxygen <=> 4,4-Dimethyl-5alpha-cholesta-8,14,24-trien-3beta-ol + Formate + 3 [Oxidized NADPH---hemoprotein reductase] + 4 H2O (R05640, EC 1.14.14.154). Catalysed by sterol 14alpha-demethylase: 122111838, 122111878.
6) 4,4-Dimethyl-5alpha-cholesta-8,14,24-trien-3beta-ol <=> 14-Demethyllanosterol. 14-Demethyllanosterol + NADP+ <=> 4,4-Dimethyl-5alpha-cholesta-8,14,24-trien-3beta-ol + NADPH + H+ (R05639, EC 1.3.1.70). Catalysed by Delta14-sterol reductase: Tm7sf2 (122104892); Delta14-sterol reductase (lamin-B receptor): Lbr (122102742).
7) 14-Demethyllanosterol <=> 4alpha-Methylzymosterol-4-carboxylate. 14-Demethyllanosterol + 6 Ferrocytochrome b5 + 3 Oxygen + 6 H+ <=> 4alpha-Methylzymosterol-4-carboxylate + 6 Ferricytochrome b5 + 4 H2O (R07509, EC 1.14.18.9). Catalysed by methylsterol monooxygenase: Msmo1 (122127196).
8) 4alpha-Methylzymosterol-4-carboxylate <=> 3-Keto-4-methylzymosterol. 4alpha-Methylzymosterol-4-carboxylate + NADP+ <=> 3-Keto-4-methylzymosterol + NADPH + H+ + CO2 (R07494, EC 1.1.1.170). Catalysed by sterol-4alpha-carboxylate 3-dehydrogenase (decarboxylating): Nsdhl (122108455).
9) 3-Keto-4-methylzymosterol <=> 4alpha-Methylzymosterol. 3-Keto-4-methylzymosterol + NADPH + H+ <=> 4alpha-Methylzymosterol + NADP+ (R07495, EC 1.1.1.270). Catalysed by 17beta-estradiol 17-dehydrogenase / 3beta-hydroxysteroid 3-dehydrogenase: Hsd17b7 (122103721).
10) 4alpha-Methylzymosterol <=> 4alpha-Carboxy-5alpha-cholesta-8,24-dien-3beta-ol. 4alpha-Methylzymosterol + 6 Ferrocytochrome b5 + 3 Oxygen + 6 H+ <=> 4alpha-Carboxy-5alpha-cholesta-8,24-dien-3beta-ol + 6 Ferricytochrome b5 + 4 H2O (R12403, EC 1.14.18.9). Catalysed by methylsterol monooxygenase: Msmo1.
11) 4alpha-Carboxy-5alpha-cholesta-8,24-dien-3beta-ol <=> Zymosterone. 4alpha-Carboxy-5alpha-cholesta-8,24-dien-3beta-ol + NADP+ <=> Zymosterone + NADPH + H+ + CO2 (R12404, EC 1.1.1.170). Catalysed by sterol-4alpha-carboxylate 3-dehydrogenase (decarboxylating): Nsdhl.
12) Zymosterone <=> Zymosterol. Zymosterone + NADPH + H+ <=> Zymosterol + NADP+ (R12405, EC 1.1.1.270). Catalysed by 17beta-estradiol 17-dehydrogenase / 3beta-hydroxysteroid 3-dehydrogenase: Hsd17b7.
13) Zymosterol <=> Fecosterol. Reaction R04427. No gene is listed for this step.
14) Fecosterol => Episterol. Reaction R07497. No gene is listed for this step.
15) Episterol <=> 5-Dehydroepisterol. Episterol + 2 Ferrocytochrome b5 + Oxygen + 2 H+ <=> 5-Dehydroepisterol + 2 Ferricytochrome b5 + 2 H2O (R07491, EC 1.14.19.20). Catalysed by Delta7-sterol 5-desaturase: Sc5d (122110385).
16) 5-Dehydroepisterol <=> Ergosta-5,7,22,24(28)-tetraen-3beta-ol. Reaction R07506. No gene is listed for this step.
17) Ergosta-5,7,22,24(28)-tetraen-3beta-ol <=> Ergosterol. Reaction R05641. No gene is listed for this step.
18) Ergosterol => Vitamin D2. Ergosterol + hn <=> Vitamin D2 (R03677). Non-enzymatic.

Photorespiration (module M00532, partly present)
1) D-Ribulose 1,5-bisphosphate <=> 2-Phosphoglycolate + 3-Phospho-D-glycerate. D-Ribulose 1,5-bisphosphate + Oxygen <=> 3-Phospho-D-glycerate + 2-Phosphoglycolate (R03140, EC 4.1.1.39). Catalysed by ribulose-bisphosphate carboxylase large chain: 122101733, 122102257.
2) 2-Phosphoglycolate <=> Glycolate. 2-Phosphoglycolate + H2O <=> Glycolate + Orthophosphate (R01334, EC 3.1.3.18). Catalysed by phosphoglycolate phosphatase: Pgp (122123814).
3) Glycolate + Oxygen <=> Glyoxylate + Hydrogen peroxide (R00475, EC 1.1.3.15). Catalysed by (S)-2-hydroxy-acid oxidase: Hao2 (122118383), Hao1 (122120307).
4) Hydrogen peroxide <=> Oxygen. 2 Hydrogen peroxide <=> Oxygen + 2 H2O (R00009, EC 1.11.1.6). Catalysed by catalase: Cat (122117622).
5) From the product of step 3: Glyoxylate + L-Glutamate <=> 2-Oxoglutarate + Glycine. Glycine + 2-Oxoglutarate <=> Glyoxylate + L-Glutamate (R00372, EC 2.6.1.44). Catalysed by alanine-glyoxylate transaminase / (R)-3-amino-2-methylpropionate-pyruvate transaminase: Agxt2 (122116999); alanine-glyoxylate transaminase / serine-glyoxylate transaminase / serine-pyruvate transaminase: Agxt (122115671).
* Alternative to step 5: Glyoxylate => Glycine. L-Alanine + Glyoxylate <=> Pyruvate + Glycine (R00369, EC 2.6.1.44). Catalysed by alanine-glyoxylate transaminase / (R)-3-amino-2-methylpropionate-pyruvate transaminase: Agxt2; alanine-glyoxylate transaminase / serine-glyoxylate transaminase / serine-pyruvate transaminase: Agxt.
6) Glycine <=> L-Serine. 5,10-Methylenetetrahydrofolate + Glycine + H2O <=> Tetrahydrofolate + L-Serine (R00945, EC 2.1.2.1). Catalysed by glycine hydroxymethyltransferase: Shmt1 (122103227), Shmt2 (122124166).
7) L-Serine + Glyoxylate <=> Hydroxypyruvate + Glycine (R00588, EC 2.6.1.45). Catalysed by alanine-glyoxylate transaminase / serine-glyoxylate transaminase / serine-pyruvate transaminase: Agxt.
8) Hydroxypyruvate <=> D-Glycerate. D-Glycerate + NAD+ <=> Hydroxypyruvate + NADH + H+ (R01388, EC 1.1.1.81). Catalysed by glyoxylate/hydroxypyruvate reductase: Grhpr (122122992). Alternatively: D-Glycerate + NADP+ <=> Hydroxypyruvate + NADPH + H+ (R01392, EC 1.1.1.79, 1.1.1.81). Catalysed by glyoxylate/hydroxypyruvate reductase: Grhpr.
9) D-Glycerate <=> 3-Phospho-D-glycerate. Reaction R01514. No gene is listed for this step.
10) From the product of step 7: Glycine <=> Ammonia. Glycine + Tetrahydrofolate + NAD+ <=> 5,10-Methylenetetrahydrofolate + Ammonia + CO2 + NADH + H+ (R01221, EC 1.4.1.27). Catalysed by glycine cleavage system P protein (glycine dehydrogenase): Gldc (122113638); dihydrolipoyl dehydrogenase: Dld (122111855); glycine cleavage system T protein (aminomethyltransferase): Amt (122095550); glycine cleavage system H protein: Gcsh (122126142).

Ornithine-ammonia cycle (module M00978, partly present)
1) Ammonia <=> L-Glutamine. ATP + L-Glutamate + Ammonia <=> ADP + Orthophosphate + L-Glutamine (R00253, EC 6.3.1.2). Catalysed by glutamine synthetase: Glul (122103673).
2) L-Glutamine <=> Carbamoyl phosphate. 2 ATP + L-Glutamine + HCO3- + H2O <=> 2 ADP + Orthophosphate + L-Glutamate + Carbamoyl phosphate (R00575, EC 6.3.5.5). Catalysed by carbamoyl-phosphate synthase / aspartate carbamoyltransferase / dihydroorotase: Cad (122122523).
3) Carbamoyl phosphate <=> L-Citrulline. Carbamoyl phosphate + L-Ornithine <=> Orthophosphate + L-Citrulline (R01398, EC 2.1.3.3). Catalysed by ornithine carbamoyltransferase: Otc (122128155).
4) L-Citrulline <=> N-(L-Arginino)succinate. ATP + L-Citrulline + L-Aspartate <=> AMP + Diphosphate + N-(L-Arginino)succinate (R01954, EC 6.3.4.5). Catalysed by argininosuccinate synthase: Ass1 (122108945).
5) N-(L-Arginino)succinate <=> L-Arginine. N-(L-Arginino)succinate <=> Fumarate + L-Arginine (R01086, EC 4.3.2.1). Catalysed by argininosuccinate lyase: Asl (122114831).
6) L-Arginine <=> CO2 + Ammonia. Reaction R13308. No gene is listed for this step.

Glyoxylate cycle (module M00012, partly present)
1) Acetyl-CoA + Oxaloacetate <=> Citrate. Citrate + CoA <=> Acetyl-CoA + H2O + Oxaloacetate (R00351, EC 2.3.3.1). Catalysed by citrate synthase: Cs (122124043).
2) Citrate <=> cis-Aconitate. Citrate <=> cis-Aconitate + H2O (R01325, EC 4.2.1.3). Catalysed by aconitate hydratase: Aco1 (122123213), Aco2 (122123531).
3) cis-Aconitate <=> Isocitrate. Isocitrate <=> cis-Aconitate + H2O (R01900, EC 4.2.1.3). Catalysed by aconitate hydratase: Aco1, Aco2.
4) Isocitrate <=> Glyoxylate. Reaction R00479. No gene is listed for this step.
5) Acetyl-CoA + Glyoxylate => (S)-Malate. Reaction R00472 or R00473 then R10612. No gene is listed for this step.
6) (S)-Malate <=> Oxaloacetate. (S)-Malate + NAD+ <=> Oxaloacetate + NADH + H+ (R00342, EC 1.1.1.37). Catalysed by malate dehydrogenase: Mdh1 (122117517); malate dehydrogenase: Mdh2 (122113803).

Further reactions
* Obtusifoliol <=> 4alpha-Methyl-5alpha-ergosta-8,14,24(28)-trien-3beta-ol. Obtusifoliol + 3 [Reduced NADPH---hemoprotein reductase] + 3 Oxygen <=> 4alpha-Methyl-5alpha-ergosta-8,14,24(28)-trien-3beta-ol + Formate + 3 [Oxidized NADPH---hemoprotein reductase] + 4 H2O (R05731, EC 1.14.14.154). Catalysed by sterol 14alpha-demethylase: 122111838, 122111878.
* 4alpha-Methyl-5alpha-ergosta-8,14,24(28)-trien-3beta-ol <=> 4alpha-Methylfecosterol. 4alpha-Methyl-5alpha-ergosta-8,14,24(28)-trien-3beta-ol + NADPH + H+ <=> 4alpha-Methylfecosterol + NADP+ (R07483, EC 1.3.1.70). Catalysed by Delta14-sterol reductase: Tm7sf2.
* 4alpha-Methylfecosterol <=> 24-Methylenelophenol (R07484, EC 5.3.3.5). Catalysed by cholestenol Delta-isomerase: Ebp (122098778).
* Delta7-Avenasterol <=> 5-Dehydroavenasterol. Delta7-Avenasterol + 2 Ferrocytochrome b5 + Oxygen + 2 H+ <=> 5-Dehydroavenasterol + 2 Ferricytochrome b5 + 2 H2O (R07486, EC 1.14.19.20). Catalysed by Delta7-sterol 5-desaturase: Sc5d.
* 5-Dehydroavenasterol <=> Isofucosterol (R07487, EC 1.3.1.21). Catalysed by 7-dehydrocholesterol reductase: Dhcr7 (122102059).
* Isofucosterol <=> beta-Sitosterol. Isofucosterol + NADPH + H+ <=> beta-Sitosterol + NADP+ (R07488, EC 1.3.1.-). Catalysed by Delta24-sterol reductase: Dhcr24 (122099114).
* 5-Dehydroepisterol <=> 24-Methylenecholesterol (R07492, EC 1.3.1.21). Catalysed by 7-dehydrocholesterol reductase: Dhcr7.
* 24-Methylenecholesterol <=> Campesterol. 24-Methylenecholesterol + NADPH + H+ <=> Campesterol + NADP+ (R07493, EC 1.3.1.-). Catalysed by Delta24-sterol reductase: Dhcr24.
* OPC8-CoA <=> trans-2-Enoyl-OPC8-CoA. OPC8-CoA + FAD <=> trans-2-Enoyl-OPC8-CoA + FADH2 (R07888, EC 1.3.3.6). Catalysed by acyl-CoA oxidase: Acox3 (122102148), Acox1 (122128342).
* 3-Oxo-OPC8-CoA <=> OPC6-CoA. OPC6-CoA + Acetyl-CoA <=> CoA + 3-Oxo-OPC8-CoA (R07891, EC 2.3.1.16). Catalysed by acetyl-CoA acyltransferase 1: Acaa1, 122096765.
* OPC6-CoA <=> trans-2-Enoyl-OPC6-CoA. OPC6-CoA + FAD <=> trans-2-Enoyl-OPC6-CoA + FADH2 (R07892, EC 1.3.3.6). Catalysed by acyl-CoA oxidase: Acox3, Acox1.
* 3-Oxo-OPC6-CoA <=> OPC4-CoA. OPC4-CoA + Acetyl-CoA <=> CoA + 3-Oxo-OPC6-CoA (R07895, EC 2.3.1.16). Catalysed by acetyl-CoA acyltransferase 1: Acaa1, 122096765.
* OPC4-CoA <=> trans-2-Enoyl-OPC4-CoA. OPC4-CoA + FAD <=> trans-2-Enoyl-OPC4-CoA + FADH2 (R07896, EC 1.3.3.6). Catalysed by acyl-CoA oxidase: Acox3, Acox1.
* 3-Oxo-OPC4-CoA <=> (+)-7-Isojasmonic acid CoA. (+)-7-Isojasmonic acid CoA + Acetyl-CoA <=> CoA + 3-Oxo-OPC4-CoA (R07899, EC 2.3.1.16). Catalysed by acetyl-CoA acyltransferase 1: Acaa1, 122096765.
* 3-Methyl-2-oxobutanoic acid <=> L-Valine. L-Valine + 2-Oxoglutarate <=> 3-Methyl-2-oxobutanoic acid + L-Glutamate (R01214, EC 2.6.1.42). Catalysed by branched-chain amino acid aminotransferase: Bcat1 (122098840), Bcat2 (122125873).
* (S)-3-Methyl-2-oxopentanoic acid <=> L-Isoleucine. L-Isoleucine + 2-Oxoglutarate <=> (S)-3-Methyl-2-oxopentanoic acid + L-Glutamate (R02199, EC 2.6.1.42). Catalysed by branched-chain amino acid aminotransferase: Bcat1, Bcat2.
* L-Glutamate <=> L-Glutamyl-tRNA(Glu). tRNA(Glu) + L-Glutamate + ATP <=> L-Glutamyl-tRNA(Glu) + Diphosphate + AMP (R05578, EC 6.1.1.17). Catalysed by glutamyl-tRNA synthetase: Ears2 (122116151); bifunctional glutamyl/prolyl-tRNA synthetase: Eprs1 (122109175).
* Riboflavin <=> FMN. ATP + Riboflavin <=> ADP + FMN (R00549, EC 2.7.1.26). Catalysed by riboflavin kinase: Rfk (122095131).
* FMN <=> FAD. ATP + FMN <=> Diphosphate + FAD (R00161, EC 2.7.7.2). Catalysed by FAD synthetase: Flad1 (122109170).
* 4-Hydroxybenzoate + all-trans-Polyprenyl diphosphate <=> 4-Hydroxy-3-polyprenylbenzoate. all-trans-Polyprenyl diphosphate + 4-Hydroxybenzoate <=> 4-Hydroxy-3-polyprenylbenzoate + Diphosphate (R05000, EC 2.5.1.39). Catalysed by 4-hydroxybenzoate polyprenyltransferase: Coq2 (122097845).
* 2-Methoxy-6-all-trans-polyprenyl-1,4-benzoquinol <=> 5-Methoxy-2-methyl-3-(all-trans-polyprenyl)benzene-1,4-diol. S-Adenosyl-L-methionine + 2-Methoxy-6-all-trans-polyprenyl-1,4-benzoquinol <=> S-Adenosyl-L-homocysteine + 5-Methoxy-2-methyl-3-(all-trans-polyprenyl)benzene-1,4-diol (R09737, EC 2.1.1.201). Catalysed by 2-methoxy-6-polyprenyl-1,4-benzoquinol methylase: Coq5 (122099038).
* 5-Methoxy-2-methyl-3-(all-trans-polyprenyl)benzene-1,4-diol <=> 3-Demethylubiquinol. 5-Methoxy-2-methyl-3-(all-trans-polyprenyl)benzene-1,4-diol + Reduced acceptor + Oxygen <=> 3-Demethylubiquinol + Acceptor + H2O (R12067, EC 1.14.99.60). Catalysed by 3-demethoxyubiquinol 3-hydroxylase: Coq7 (122096245).
* D-Fructose 6-phosphate <=> D-Mannose 6-phosphate. D-Mannose 6-phosphate <=> D-Fructose 6-phosphate (R00772, EC 5.3.1.8). Catalysed by mannose-6-phosphate isomerase: Mpi (122098443).
* D-Mannose 6-phosphate <=> D-Mannose 1-phosphate (R01818, EC 5.4.2.8). Catalysed by phosphomannomutase: Pmm1 (122123577), Pmm2 (122123909).
* D-Mannose 1-phosphate <=> GDP-mannose. GTP + D-Mannose 1-phosphate <=> Diphosphate + GDP-mannose (R00885, EC 2.7.7.13). Catalysed by mannose-1-phosphate guanylyltransferase: Gmppb (122095642), Gmppa (122107498).
* L-Galactose <=> L-Galactono-1,4-lactone. L-Galactose + NAD+ <=> L-Galactono-1,4-lactone + NADH + H+ (R07675, EC 1.1.1.122). Catalysed by D-threo-aldose 1-dehydrogenase: Hsd17b14 (122125796).
* L-Methionine <=> S-Adenosyl-L-methionine. Orthophosphate + Diphosphate + S-Adenosyl-L-methionine <=> ATP + L-Methionine + H2O (R00177, EC 2.5.1.6). Catalysed by S-adenosylmethionine synthetase: Mat1a (122116586), Mat2a (122116884), Mat2b (122125026).
* L-Tryptophan <=> Tryptamine. L-Tryptophan <=> Tryptamine + CO2 (R00685, EC 4.1.1.105, 4.1.1.28). Catalysed by aromatic-L-amino-acid/L-tryptophan decarboxylase: Ddc (122112214).
* Amylose <=> Starch (R02110, EC 2.4.1.18). Catalysed by 1,4-alpha-glucan branching enzyme: Gbe1 (122105542).
* L-Aspartate <=> beta-Alanine. L-Aspartate <=> beta-Alanine + CO2 (R00489, EC 4.1.1.11, 4.1.1.15). Catalysed by glutamate decarboxylase: Gad2 (122113190), Gad1 (122120095); sulfinoalanine decarboxylase / aspartate 1-decarboxylase: Gadl1 (122096092), Csad (122124219).
* dTDP-glucose <=> dTDP-4-oxo-6-deoxy-D-glucose. dTDP-glucose <=> dTDP-4-oxo-6-deoxy-D-glucose + H2O (R06513, EC 4.2.1.46). Catalysed by dTDP-glucose 4,6-dehydratase: Tgds (122110180).
* Phenylpyruvate <=> L-Phenylalanine. L-Phenylalanine + 2-Oxoglutarate <=> Phenylpyruvate + L-Glutamate (R00694, EC 2.6.1.1, 2.6.1.5). Catalysed by tyrosine aminotransferase: Tat (122126186); aspartate aminotransferase, cytoplasmic: Got1 (122115892), Got1l1 (122125054); aspartate aminotransferase, mitochondrial: Got2 (122119415).
* 24-Methylenecholesterol <=> 24-epi-Campesterol. 24-Methylenecholesterol + NADPH + H+ <=> 24-epi-Campesterol + NADP+ (R11096, EC 1.3.1.-). Catalysed by Delta24-sterol reductase: Dhcr24.
* trans,trans-Farnesyl diphosphate <=> ditrans,polycis-Polyprenyl diphosphate. trans,trans-Farnesyl diphosphate + n Isopentenyl diphosphate <=> ditrans,polycis-Polyprenyl diphosphate + n Diphosphate (R05556, EC 2.5.1.87). Catalysed by ditrans,polycis-polyprenyl diphosphate synthase: Dhdds (122115276); dehydrodolichyl diphosphate syntase complex subunit NUS1: Nus1 (122107725).
* trans,trans-Farnesyl diphosphate <=> all-trans-Decaprenyl diphosphate. trans,trans-Farnesyl diphosphate + 7 Isopentenyl diphosphate <=> all-trans-Decaprenyl diphosphate + 7 Diphosphate (R09249, EC 2.5.1.91). Catalysed by decaprenyl-diphosphate synthase subunit 1: Pdss1 (122113263); decaprenyl-diphosphate synthase subunit 2: Pdss2 (122099795).
* trans,trans-Farnesyl diphosphate <=> S-Farnesyl protein. trans,trans-Farnesyl diphosphate + Protein-cysteine <=> S-Farnesyl protein + Diphosphate (R09844, EC 2.5.1.58). Catalysed by protein farnesyltransferase subunit beta: Fntb (122117965); protein farnesyltransferase/geranylgeranyltransferase type-1 subunit alpha: Fnta (122107673).
* S-Farnesyl protein <=> Protein C-terminal S-farnesyl-L-cysteine. S-Farnesyl protein + H2O <=> Protein C-terminal S-farnesyl-L-cysteine + Peptide (R09845, EC 3.4.24.84). Catalysed by STE24 endopeptidase: Zmpste24 (122105522); intramembrane prenyl-peptidase: Rce1 (122105283).
* Protein C-terminal S-farnesyl-L-cysteine <=> Protein C-terminal S-farnesyl-L-cysteine methyl ester. S-Adenosyl-L-methionine + Protein C-terminal S-farnesyl-L-cysteine <=> S-Adenosyl-L-homocysteine + Protein C-terminal S-farnesyl-L-cysteine methyl ester (R04496, EC 2.1.1.100). Catalysed by protein-S-isoprenylcysteine O-methyltransferase: Icmt (122102217).
* Farnesylcysteine <=> 2-trans,6-trans-Farnesal. Farnesylcysteine + Oxygen + H2O <=> 2-trans,6-trans-Farnesal + L-Cysteine + Hydrogen peroxide (R09562, EC 1.8.3.5, 1.8.3.6). Catalysed by prenylcysteine oxidase / farnesylcysteine lyase: Pcyox1 (122110515).
* Lanosterol <=> 4,4-Dimethyl-5alpha-cholesta-8,14,24-trien-3beta-ol. Lanosterol + 6 Reduced ferredoxin + 6 H+ + 3 Oxygen <=> 4,4-Dimethyl-5alpha-cholesta-8,14,24-trien-3beta-ol + Formate + 6 Oxidized ferredoxin + 4 H2O (R12323, EC 1.14.15.36). Catalysed by sterol 14alpha-demethylase: 122111838, 122111878.
* Zymosterol <=> 5alpha-Cholest-8-en-3beta-ol. Zymosterol + NADPH + H+ <=> 5alpha-Cholest-8-en-3beta-ol + NADP+ (R07498, EC 1.3.1.72). Catalysed by Delta24-sterol reductase: Dhcr24.
* Acyl-carrier protein + Malonyl-CoA <=> Malonyl-[acyl-carrier protein]. Malonyl-CoA + Acyl-carrier protein <=> CoA + Malonyl-[acyl-carrier protein] (R01626, EC 2.3.1.39). Catalysed by [acyl-carrier-protein] S-malonyltransferase: Mcat (122123579).
* Acetyl-CoA + Oxaloacetate <=> Citrate. ATP + Citrate + CoA <=> ADP + Orthophosphate + Acetyl-CoA + Oxaloacetate (R00352, EC 2.3.3.8). Catalysed by ATP citrate (pro-S)-lyase: Acly (122103208).
* Acetyl-CoA <=> Malonyl-CoA. ATP + Acetyl-CoA + HCO3- <=> ADP + Orthophosphate + Malonyl-CoA (R00742, EC 6.4.1.2). Catalysed by acetyl-CoA carboxylase / biotin carboxylase 2: Acacb (122102681); acetyl-CoA carboxylase / biotin carboxylase 1: Acaca (122117269).
* Acetaldehyde <=> Acetate. Acetaldehyde + NAD+ + H2O <=> Acetate + NADH + H+ (R00710, EC 1.2.1.3). Catalysed by aldehyde dehydrogenase (NAD+): Aldh2 (122098512), Aldh3a2 (122103182), Aldh1b1 (122122606); aldehyde dehydrogenase family 9 member A1: Aldh9a1 (122106062); aldehyde dehydrogenase family 7 member A1: Aldh7a1 (122103983).
* Acetate <=> Acetyl-CoA. ATP + Acetate + CoA <=> AMP + Diphosphate + Acetyl-CoA (R00235, EC 6.2.1.1). Catalysed by acetyl-CoA synthetase: Acss1 (122096016), Acss2 (122120353).
* Propanoyl-CoA + Acetyl-CoA <=> 2-Methylacetoacetyl-CoA. Propanoyl-CoA + Acetyl-CoA <=> CoA + 2-Methylacetoacetyl-CoA (R00927, EC 2.3.1.16). Catalysed by acetyl-CoA acyltransferase 2: Acaa2; acetyl-CoA acyltransferase: Hadhb; acetyl-CoA acyltransferase 1: Acaa1, 122096765.
* cis-beta-D-Glucosyl-2-hydroxycinnamate <=> cis-2-Hydroxycinnamate. cis-beta-D-Glucosyl-2-hydroxycinnamate + H2O <=> cis-2-Hydroxycinnamate + D-Glucose (R04998, EC 3.2.1.21). Catalysed by beta-glucosidase: 122104099.
* Acetaldehyde <=> Acetate. Acetaldehyde + NADP+ + H2O <=> Acetate + NADPH + H+ (R00711, EC 1.2.1.5). Catalysed by aldehyde dehydrogenase (NAD(P)+): Aldh3a1 (122103367), Aldh3b1 (122104953), Aldh3b2 (122104968).
* Very-long-chain acyl-CoA + Malonyl-CoA <=> Very-long-chain 3-oxoacyl-CoA. Very-long-chain acyl-CoA + Malonyl-CoA <=> Very-long-chain 3-oxoacyl-CoA + CO2 + CoA (R10825, EC 2.3.1.199). Catalysed by elongation of very long chain fatty acids protein 6: Elovl6 (122127219); elongation of very long chain fatty acids protein 2: Elovl2 (122107010); elongation of very long chain fatty acids protein 5: Elovl5 (122101564); elongation of very long chain fatty acids protein 1: Elovl1 (122106217); elongation of very long chain fatty acids protein 3: Elovl3 (122116028); elongation of very long chain fatty acids protein 4: Elovl4 (122100757); elongation of very long chain fatty acids protein 7: Elovl7 (122117198).
* Malonyl-CoA <=> Dodecanoyl-[acyl-carrier protein]. Malonyl-CoA + Acetyl-CoA <=> Dodecanoyl-[acyl-carrier protein] (R11671). Catalysed by [acyl-carrier-protein] S-malonyltransferase: Mcat.
* 4-Hydroxybenzoate + all-trans-Nonaprenyl diphosphate <=> 3-Nonaprenyl-4-hydroxybenzoate. all-trans-Nonaprenyl diphosphate + 4-Hydroxybenzoate <=> Diphosphate + 3-Nonaprenyl-4-hydroxybenzoate (R07273, EC 2.5.1.39). Catalysed by 4-hydroxybenzoate polyprenyltransferase: Coq2.
* (9Z,12Z,15Z)-Octadecatrienoic acid <=> Stearidonic acid. (9Z,12Z,15Z)-Octadecatrienoic acid + Reduced acceptor + Oxygen <=> Stearidonic acid + Acceptor + 2 H2O (R07861, EC 1.14.19.-). Catalysed by acyl-CoA 6-desaturase (Delta-6 desaturase): Fads2 (122104886).
* L-Aspartate <=> Oxaloacetate. L-Aspartate + 2-Oxoglutarate <=> Oxaloacetate + L-Glutamate (R00355, EC 2.6.1.1). Catalysed by aspartate aminotransferase, cytoplasmic: Got1, Got1l1; aspartate aminotransferase, mitochondrial: Got2.
* Pyruvate <=> Phosphoenolpyruvate. ATP + Pyruvate <=> ADP + Phosphoenolpyruvate (R00200, EC 2.7.1.40). Catalysed by pyruvate kinase: Pkm (122122924); pyruvate kinase isozymes R/L: Pklr (122109603).
